129 (SBRG/bigg_models): Nitrogen Metabolism
Organism: an organism or community that the file does not name
13 reactions and 16 genes.

- O2 + H2O + Dopamine → Ammonium + 3,4-Dihydroxyphenylacetaldehyde + Hydrogen peroxide in the periplasm. 4-(2-Aminoethyl)-1,2-benzenediol:oxygen oxidoreductase(deaminating)(flavin-containing) (EC 1.4.3.21, 1.4.3.4, 1.4.9.2), encoded by EcDH1_2259.
- H2O + Allantoin → Allantoate + H+ in the cytosol. Allantoinase (EC 3.5.2.5), encoded by EcDH1_3101.
- 3 H+ + Cyanate + Bicarbonate → 2 CO2 + Ammonium in the cytosol. Cyanate aminohydrolase (EC 4.2.1.104), encoded by EcDH1_3266.
- H+ + 2 Nitric oxide + NADH → H2O + Nitrous oxide + NAD+ in the cytosol. NADH:flavorubredoxin oxidoreductase (EC 1.7.1.14), encoded by EcDH1_0979 and EcDH1_0978.
- Nitrate [periplasm] + Ubiquinol-8 [cytosol] → Nitrite [periplasm] + H2O [periplasm] + Ubiquinone-8 [cytosol]. Nitrate reductase (Ubiquinol-8), encoded by (EcDH1_1456 and EcDH1_1453) and EcDH1_1457 and EcDH1_1454 and EcDH1_1455.
- Nitrite [periplasm] + 2 H+ [periplasm] + 3 Ubiquinol-8 [cytosol] → Ammonium [periplasm] + 2 H2O [periplasm] + 3 Ubiquinone-8 [cytosol]. Nitrite Reductase (Ubiquinole-8, periplasm), encoded by EcDH1_3922 and EcDH1_3921 and EcDH1_3920 and EcDH1_3919.
- 3 Menaquinol 8 [cytosol] + Nitrite [periplasm] + 2 H+ [periplasm] → Ammonium [periplasm] + 2 H2O [periplasm] + 3 Menaquinone 8 [cytosol]. Nitrite Reductase (Menaquinole-8, periplasm), encoded by EcDH1_3922 and EcDH1_3921 and EcDH1_3920 and EcDH1_3919.
- Menaquinol 8 [cytosol] + Nitrate [periplasm] → H2O [periplasm] + Nitrite [periplasm] + Menaquinone 8 [cytosol]. Nitrate reductase (Menaquinol-8) (periplasm) (EC 1.7.99.4), encoded by (EcDH1_1456 and EcDH1_1453) and EcDH1_1457.
- 2 O2 + NADH + 2 Nitric oxide → NAD+ + 2 Nitrate + H+ in the cytosol. Nitric oxide dioxygenase (EC 1.14.12.17), encoded by EcDH1_1116.
- NADPH + 2 O2 + 2 Nitric oxide → 2 Nitrate + H+ + NADP+ in the cytosol. Nitric oxide dioxygenase (EC 1.14.12.17), encoded by EcDH1_1116.
- O2 + Phenethylamine + H2O → Hydrogen peroxide + Phenylacetaldehyde + Ammonium in the periplasm. Phenethylamine oxidase (EC 1.4.3.21, 1.4.3.22, 1.4.3.4), encoded by EcDH1_2259.
- O2 + Tyramine + H2O → Hydrogen peroxide + Ammonium + 4-Hydroxyphenylacetaldehyde in the periplasm. Tyramine:oxygen oxidoreductase(deaminating)(flavin-containing) (periplasm) (EC 1.4.3.21, 1.4.3.22, 1.4.3.4), encoded by EcDH1_2259.
- H2O + (-)-Ureidoglycolate + 2 H+ → CO2 + 2 Ammonium + Glyoxylate in the cytosol. Ureidoglycolate hydrolase (EC 3.5.1.116, 3.5.3.19), encoded by EcDH1_3107.